One subsystem of iAalg (maureencarey/paradigm), a genome-scale metabolic model of an organism or community that the file does not name: 3 reactions.
The model file names no subsystems; reactions are grouped by the subsystem or pathway that their identifiers have in BiGG, VMH, KEGG or MetaCyc, so a group may be only a fragment of its pathway.

reaction | equation | compartment | EC | gene rule | PMID
ATP synthase (10 protons for three ATP) | 3 ADP [cytoplasm] + 10 H+ [extracellular] + 3 Phosphate [cytoplasm] → 3 ATP [cytoplasm] + 3 H2O [cytoplasm] + 7 H+ [cytoplasm] | several | - | - | -
Quinon:iron(III) oxidoreductase | 2 Iron (Fe3+) [extracellular] + Ubiquinol [cytoplasm] → 2 Fe2+ [extracellular] + 2 H+ [extracellular] + Ubiquinone [cytoplasm] | several | - | - | -
Succinate dehydrogenase cytochrome b | FADH2 + Ubiquinone → FAD + Ubiquinol | cytoplasm | - | - | -

Subsystem: Energy Metabolism